A KEGG organism pathway
Organism: Serratia plymuthica S13 (Prokaryotes > Bacteria > Enterobacteria > Serratia)
Projected from a reference pathway through KEGG orthologs, so not all of it need apply to this organism.

Reaction sequence 1:
1) Nitrate => Nitrite. Nitrite + Acceptor + H2O <=> Nitrate + Reduced acceptor (R00798, EC 1.7.99.-). Catalysed by nitrate reductase / nitrite oxidoreductase, alpha subunit: narZ (M621_14755); nitrate reductase / nitrite oxidoreductase, beta subunit: narH (M621_14750); assimilatory nitrate reductase catalytic subunit: M621_14875; nitrate reductase gamma subunit: narI (M621_14740); nitrate reductase (cytochrome): M621_18495; nitrate reductase (cytochrome), electron transfer subunit: napB (M621_18490). Alternatively: Nitrate + Hydroquinone <=> Nitrite + Quinone + H2O (R09497, EC 1.7.5.1). Catalysed by nitrate reductase / nitrite oxidoreductase, alpha subunit: narZ; nitrate reductase / nitrite oxidoreductase, beta subunit: narH; nitrate reductase gamma subunit: narI. Alternatively: 2 Ferrocytochrome + Nitrate <=> 2 Ferricytochrome + Nitrite + H2O (R03071, EC 1.9.6.1). Catalysed by nitrate reductase (cytochrome): M621_18495.
2) Nitrite => Ammonia. Ammonia + 3 NAD+ + 2 H2O <=> Nitrite + 3 NADH + 3 H+ (R00787, EC 1.7.1.15). Catalysed by nitrite reductase (NADH) large subunit: M621_23950; nitrite reductase (NADH) small subunit: nirD (M621_23955).

Further reactions:
- Carbamoyl phosphate => Carbamate. ATP + Carbamate <=> ADP + Carbamoyl phosphate (R01395, EC 2.7.2.2). Catalysed by carbamate kinase: M621_05565.
- Ammonia => L-Glutamine. ATP + L-Glutamate + Ammonia <=> ADP + Orthophosphate + L-Glutamine (R00253, EC 6.3.1.2). Catalysed by glutamine synthetase: glnA (M621_25350).
- L-Glutamate <=> Ammonia. L-Glutamate + NAD+ + H2O <=> 2-Oxoglutarate + Ammonia + NADH + H+ (R00243, EC 1.4.1.3). Catalysed by glutamate dehydrogenase (NAD(P)+): M621_12665.
- L-Glutamate <=> Ammonia. L-Glutamate + NADP+ + H2O <=> 2-Oxoglutarate + Ammonia + NADPH + H+ (R00248, EC 1.4.1.13, 1.4.1.3, 1.4.1.4). Catalysed by glutamate dehydrogenase (NAD(P)+): M621_12665; glutamate dehydrogenase (NADP+): M621_24460; glutamate synthase (NADPH) large chain: gltB (M621_22650); glutamate synthase (NADPH) small chain: M621_22655.
- L-Glutamine => L-Glutamate. 2 L-Glutamate + NADP+ <=> L-Glutamine + 2-Oxoglutarate + NADPH + H+ (R00114, EC 1.4.1.13). Catalysed by glutamate synthase (NADPH) large chain: gltB; glutamate synthase (NADPH) small chain: M621_22655.
- CO2 => HCO3-. HCO3- + H+ <=> CO2 + H2O (R10092, EC 4.2.1.1). Catalysed by carbonic anhydrase: M621_01345, M621_02275, M621_21210; carbonic anhydrase: M621_23050.
- Hydroxylamine => Ammonia. Ammonia + NAD+ + H2O <=> Hydroxylamine + NADH + H+ (R00143, EC 1.7.99.1). Catalysed by hydroxylamine reductase: M621_08565.

Other genes on the map:
- M621_14835: nitrate transporter [K02575]
- M621_14900: NrtA [K15576]
- M621_14895: nitrate ABC transporter permease [K15577]
- tauB (M621_14890): taurine ABC transporter ATP-binding protein [K15578; EC 7.3.2.4]

Name of this pathway: Nitrogen metabolism - Serratia plymuthica S13
KEGG pathway sry00910
Class: Metabolism > Energy metabolism

The biological process of the nitrogen cycle is a complex interplay among different microorganisms catalyzing different reactions, where nitrogen is found in various oxidation states ranging from +5 in nitrate to -3 in ammonia. The core nitrogen cycle involves four reduction pathways and two oxidation pathways. Nitrogen fixation is the process of reducing atmospheric molecular nitrogen to ammonia, a biologically useful reduced form incorporated into amino acids and other vital compounds. The ability of fixing atmospheric nitrogen by the nitrogenase enzyme complex is present in restricted prokaryotes (diazotrophs). The other reduction pathways are assimilatory nitrate reduction and dissimilatory nitrate reduction both for conversion to ammonia, and denitrification. Denitrification is a respiration in which nitrate or nitrite is reduced as a terminal electron acceptor under low oxygen or anoxic conditions, producing gaseous nitrogen compounds (N2, NO and N2O) to the atmosphere. The two oxidation pathways are nitrification and anaerobic ammonium oxidation (anammox). Nitrification is the oxidation of ammonia (NH3) with oxygen into nitrite followed by the oxidation of nitrite into nitrate. The first step is performed by ammonia-oxidizing microorganisms (e.g., Nitrosomonas and Nitrosococcus) and the second step by nitrite-oxidizing microorganisms (e.g., Nitrobacter). Anammox is a biochemical process of oxidizing ammonium (NH4+) into dinitrogen gas (N2) using nitrite as an electron acceptor. It occurs in the anammoxosome, a membrane bound compartment inside the cytoplasm, of anammox bacteria (e.g., Planctomycetes).

Modules complete in this genome:
- Dissimilatory nitrate reduction, nitrate => ammonia (M00530)
